Lipid Metabolism in an organism or community that the file does not name
Subsystem of SRR9220396.asm1 (Gibbons-Lab/2021_microbiome_course_data), a genome-scale metabolic model of an organism or community that the file does not name. It holds 12 reactions and 7 genes.
The model file names no subsystems; reactions are grouped by the subsystem or pathway that their identifiers have in BiGG, VMH, KEGG or MetaCyc, so a group may be only a fragment of its pathway.

1. 3-Methyl-2-oxopentanoate:lipoamide oxidoreductase(decarboxylating and acceptor-2-methylpropanoylating) (3M2OPLOXRD), EC 1.2.4.4
   (S)-3-Methyl-2-oxopentanoate + H+ + Lipoamide → S-(2-Methylbutanoyl)-dihydrolipoamide + CO2  (cytosol)
   Genes: k141_192_55 and k141_192_56

2. S-2-methylbutanoyl-CoA enzyme N6-dihydrolipoyllysine (BKDC1)
   S-(2-Methylbutanoyl)-dihydrolipoamide + CoA ⇌ 2-Methylbutanoyl-CoA + Dihydrolipoamide  (cytosol)

3. 2-methylpropanoyl-CoA enzyme N6-dihydrolipoyllysine (AT_MBD2)
   Dihydrolipoamide + Isobutyryl-CoA ⇌ S-(2-Methylpropanoyl)-dihydrolipoamide + CoA + H+  (cytosol)

4. BKDA2
   3-Methyl-2-oxobutanoate + Lipoamide → S-(2-Methylpropanoyl)-dihydrolipoamide + CO2  (cytosol)
   Genes: k141_192_55 and k141_192_56

5. Transport by Glut-5 Transporter into Extracellular Space (GLCRt1)
   D-Glucarate [extracellular space] ⇌ D-Glucarate [cytosol]

6. Glycerate kinase (GLYCK_1)
   ATP + (R)-Glycerate → 3-Phospho-D-glycerate + ADP + H+  (cytosol)
   Genes: k141_178_3

7. Glycerophosphodiester phosphodiesterase (Glycerophosphocholine) (GPDDA1_1)
   Sn-Glycero-3-phosphocholine + H2O → Choline + Glycerol 3-phosphate + H+  (extracellular space)
   Genes: k141_193_4 or k141_95_4

8. Glycerophosphodiester phosphodiesterase (Glycerophosphoethanolamine) (GPDDA2_1)
   Glycerophosphoglycerol + H2O → Glycerol 3-phosphate + Glycerol + H+  (extracellular space)
   Genes: k141_193_4 or k141_95_4

9. Glycerophosphodiester phosphodiesterase (Glycerophosphoserine) (GPDDA3_1)
   Glycerophosphoserine + H2O → Glycerol 3-phosphate + H+ + L-Serine  (extracellular space)
   Genes: k141_193_4 or k141_95_4

10. Glycerophosphodiester phosphodiesterase (Glycerophosphoglycerol) (GPDDA4_1)
   Glycerophosphoglycerol [extracellular space] + H2O [cytosol] → Glycerol 3-phosphate [cytosol] + Glycerol [cytosol] + H+ [cytosol]
   Genes: k141_193_4 or k141_95_4

11. Glycerol kinase (reversible) (GLYK1)
   ATP + Glycerol → ADP + Glycerol 3-phosphate + H+  (cytosol)
   Genes: k141_177_6

12. NAD diphosphatase, peroxisomal (NADDPp_1)
   H2O + NAD+ ⇌ AMP + NMN + 2 H+  (cytosol)
   Genes: k141_214_20

Genes: k141_192_55, k141_192_56, k141_178_3, k141_177_6, k141_193_4, k141_95_4, k141_214_20